One subsystem of v1 (niazchebuet/mazie_CH), a genome-scale metabolic model of Zea mays: 33 reactions and 164 genes (part 3 of 3).
The model file names no subsystems; reactions are grouped by the subsystem or pathway that their identifiers have in BiGG, VMH, KEGG or MetaCyc, so a group may be only a fragment of its pathway.

reaction | equation | compartment | EC | gene rule | PMID
UDP-glucose cis-zeatin O-beta-D-glucosyltransferase | UDP-Glucose + Cis-Zeatin -> UDP + O-Beta-D-Glucopyranosyl-Cis-Zeatin |  Mesophyll plastid | - | LOC100273251 or LOC100285032 or LOC100273251 or LOC103641506 or LOC100273251 or LOC100285839 or LOC100273251 or LOC103642134 or LOC100273251 or LOC103637891 or LOC100273251 or BZ1 or LOC100273251 or GRMZM2G475884 or LOC100273251 or LOC100193773 or LOC100273251 or LOC100274426 or LOC100273251 or LOC100272780 or LOC100273251 or LOC100274322 or LOC100273251 or LOC100286169 or LOC100273251 or GRMZM2G389878 or LOC100273251 or LOC103635745 or LOC100273251 or LOC100283088 or LOC100273251 or czog2 or LOC100273251 or LOC103636673 or LOC100273251 or LOC100282183 or LOC100273251 or LOC100272862 or LOC100273251 or LOC103632152 or LOC100273251 or LOC100384470 or LOC100273251 or LOC103633813 or LOC100273251 or LOC100280143 or LOC100273251 or LOC100279600 or LOC100273251 or LOC103632693 or LOC100273251 or LOC100274282 or LOC100273251 or LOC100284183 or LOC100273251 or LOC100279371 or LOC100273251 or LOC103633055 or LOC100273251 or LOC103633203 or LOC100273251 or LOC103633204 or LOC100273251 or LOC100193798 or LOC100273251 or LOC100279546 or LOC100273251 or LOC103629923 or LOC100273251 or LOC100382065 or LOC100273251 or LOC103629963 or LOC100273251 or LOC103630075 or LOC100273251 or LOC103630127 or LOC100273251 or LOC100285511 or LOC100273251 or GRMZM2G043695 or LOC100273251 or AC206788.3_FGP015 or LOC100273251 or LOC100282905 or LOC100273251 or LOC100281691 or LOC100273251 or LOC103627978 or LOC100273251 or LOC103626199 or LOC100273251 or LOC100284943 or LOC100273251 or LOC103626938 or LOC100273251 or GRMZM2G148277 or LOC100273251 or LOC103627130 or LOC100273251 or LOC100273247 or LOC100273251 or LOC103627131 or LOC100273251 or AC200215.3_FGP002 or LOC100273251 or LOC103628612 or LOC100273251 or LOC103628616 or LOC100273251 or LOC103628614 or LOC100273251 or GRMZM2G161625 or LOC100273251 or LOC103628618 or LOC100273251 or GRMZM2G151332 or LOC100273251 or LOC100283727 or LOC100273251 or GRMZM2G476049 or LOC100273251 or LOC100383517 or LOC100273251 or LOC103628763 or LOC100273251 or LOC103627455 or LOC100273251 or GRMZM2G055124 or LOC100273251 or LOC100273555 or LOC100273251 or LOC100277344 or LOC100273251 or LOC100281070 or LOC100273251 or LOC100281121 or LOC100273251 or LOC100285624 or LOC100273251 or LOC100216716 or LOC100273251 or LOC100282827 or LOC100273251 or LOC103654242 or LOC100273251 or LOC103654243 or LOC100273251 or LOC103654243 or LOC100273251 or LOC100856925 or LOC100273251 or LOC100283006 or LOC100273251 or LOC103654463 or LOC100273251 or LOC100383065 or LOC100273251 or LOC100281891 or LOC100273251 or LOC100281303 or LOC100273251 or AC184831.3_FGP003 or LOC100273251 or LOC103649667 or LOC100273251 or LOC103649679 or LOC100273251 or LOC100281698 or LOC100273251 or LOC100281803 or LOC100273251 or LOC103649789 or LOC100273251 or LOC100279846 or LOC100273251 or LOC100284975 or LOC100273251 or LOC100281284 or LOC100273251 or GRMZM2G061289 or LOC100273251 or GRMZM2G061321 or LOC100273251 or LOC100281775 or LOC100273251 or LOC100382469 or LOC100273251 or LOC100381705 or LOC100273251 or GRMZM2G122072 or LOC100273251 or LOC100304381 or LOC100273251 or LOC103651335 or LOC100273251 or LOC107546776 or LOC100273251 or LOC103651659 or LOC100273251 or LOC103645845 or LOC100273251 or LOC541881 or LOC100273251 or GRMZM2G044884 or LOC100273251 or LOC100192739 or LOC100273251 or LOC100273051 or LOC100273251 or LOC100281173 or LOC100273251 or LOC100281699 or LOC100273251 or LOC100501354 or LOC100273251 or LOC103646676 or LOC100273251 or LOC100382222 or LOC100273251 or LOC103646792 or LOC100273251 or LOC103647206 or LOC100273251 or LOC100194073 or LOC100273251 or GRMZM2G047910 or LOC100273251 or LOC100383745 or LOC100273251 or LOC103647391 or LOC100273251 or LOC103649130 or LOC100273251 or LOC103647591 or LOC100273251 or LOC103647592 or LOC100273251 or LOC100282611 or LOC100273251 or LOC100192877 or LOC100273251 or LOC103647700 or LOC100273251 or LOC100217238 or LOC100273251 or LOC100191964 or LOC100273251 or LOC100191617 or LOC100273251 or LOC100283506 or LOC100273251 or GRMZM2G039129 or LOC100273251 or LOC100382823 or LOC100273251 or LOC100277520 or LOC100273251 or AC199541.4_FGP007 or LOC100273251 or bx9 or LOC100273251 or LOC100280958 or LOC100273251 or LOC100382444 or LOC100273251 or LOC100383459 or LOC100273251 or LOC542250 or LOC100273251 or LOC100382376 or LOC100273251 or LOC100383681 or LOC100273251 or LOC100274523 or LOC100273251 or LOC100384802 or LOC100285032 or LOC103641506 or LOC100285032 or LOC100285839 or LOC100285032 or LOC103642134 or LOC100285032 or LOC103637891 or LOC100285032 or BZ1 or LOC100285032 or GRMZM2G475884 or LOC100285032 or LOC100193773 or LOC100285032 or LOC100274426 or LOC100285032 or LOC100272780 or LOC100285032 or LOC100274322 or LOC100285032 or LOC100286169 or LOC100285032 or GRMZM2G389878 or LOC100285032 or LOC103635745 or LOC100285032 or LOC100283088 or LOC100285032 or czog2 or LOC100285032 or LOC103636673 or LOC100285032 or LOC100282183 or LOC100285032 or LOC100272862 or LOC100285032 or LOC103632152 or LOC100285032 or LOC100384470 or LOC100285032 or LOC103633813 or LOC100285032 or LOC100280143 or LOC100285032 or LOC100279600 or LOC100285032 or LOC103632693 or LOC100285032 or LOC100274282 or LOC100285032 or LOC100284183 or LOC100285032 or LOC100279371 or LOC100285032 or LOC103633055 or LOC100285032 or LOC103633203 or LOC100285032 or LOC103633204 or LOC100285032 or LOC100193798 or LOC100285032 or LOC100279546 or LOC100285032 or LOC103629923 or LOC100285032 or LOC100382065 or LOC100285032 or LOC103629963 or LOC100285032 or LOC103630075 or LOC100285032 or LOC103630127 or LOC100285032 or LOC100285511 or LOC100285032 or GRMZM2G043695 or LOC100285032 or AC206788.3_FGP015 or LOC100285032 or LOC100282905 or LOC100285032 or LOC100281691 or LOC100285032 or LOC103627978 or LOC100285032 or LOC103626199 or LOC100285032 or LOC100284943 or LOC100285032 or LOC103626938 or LOC100285032 or GRMZM2G148277 or LOC100285032 or LOC103627130 or LOC100285032 or LOC100273247 or LOC100285032 or LOC103627131 or LOC100285032 or AC200215.3_FGP002 or LOC100285032 or LOC103628612 or LOC100285032 or LOC103628616 or LOC100285032 or LOC103628614 or LOC100285032 or GRMZM2G161625 or LOC100285032 or LOC103628618 or LOC100285032 or GRMZM2G151332 or LOC100285032 or LOC100283727 or LOC100285032 or GRMZM2G476049 or LOC100285032 or LOC100383517 or LOC100285032 or LOC103628763 or LOC100285032 or LOC103627455 or LOC100285032 or GRMZM2G055124 or LOC100285032 or LOC100273555 or LOC100285032 or LOC100277344 or LOC100285032 or LOC100281070 or LOC100285032 or LOC100281121 or LOC100285032 or LOC100285624 or LOC100285032 or LOC100216716 or LOC100285032 or LOC100282827 or LOC100285032 or LOC103654242 or LOC100285032 or LOC103654243 or LOC100285032 or LOC103654243 or LOC100285032 or LOC100856925 or LOC100285032 or LOC100283006 or LOC100285032 or LOC103654463 or LOC100285032 or LOC100383065 or LOC100285032 or LOC100281891 or LOC100285032 or LOC100281303 or LOC100285032 or AC184831.3_FGP003 or LOC100285032 or LOC103649667 or LOC100285032 or LOC103649679 or LOC100285032 or LOC100281698 or LOC100285032 or LOC100281803 or LOC100285032 or LOC103649789 or LOC100285032 or LOC100279846 or LOC100285032 or LOC100284975 or LOC100285032 or LOC100281284 or LOC100285032 or GRMZM2G061289 or LOC100285032 or GRMZM2G061321 or LOC100285032 or LOC100281775 or LOC100285032 or LOC100382469 or LOC100285032 or LOC100381705 or LOC100285032 or GRMZM2G122072 or LOC100285032 or LOC100304381 or LOC100285032 or LOC103651335 or LOC100285032 or LOC107546776 or LOC100285032 or LOC103651659 or LOC100285032 or LOC103645845 or LOC100285032 or LOC541881 or LOC100285032 or GRMZM2G044884 or LOC100285032 or LOC100192739 or LOC100285032 or LOC100273051 or LOC100285032 or LOC100281173 or LOC100285032 or LOC100281699 or LOC100285032 or LOC100501354 or LOC100285032 or LOC103646676 or LOC100285032 or LOC100382222 or LOC100285032 or LOC103646792 or LOC100285032 or LOC103647206 or LOC100285032 or LOC100194073 or LOC100285032 or GRMZM2G047910 or LOC100285032 or LOC100383745 or LOC100285032 or LOC103647391 or LOC100285032 or LOC103649130 or LOC100285032 or LOC103647591 or LOC100285032 or LOC103647592 or LOC100285032 or LOC100282611 or LOC100285032 or LOC100192877 or LOC100285032 or LOC103647700 or LOC100285032 or LOC100217238 or LOC100285032 or LOC100191964 or LOC100285032 or LOC100191617 or LOC100285032 or LOC100283506 or LOC100285032 or GRMZM2G039129 or LOC100285032 or LOC100382823 or LOC100285032 or LOC100277520 or LOC100285032 or AC199541.4_FGP007 or LOC100285032 or bx9 or LOC100285032 or LOC100280958 or LOC100285032 or LOC100382444 or LOC100285032 or LOC100383459 or LOC100285032 or LOC542250 or LOC100285032 or LOC100382376 or LOC100285032 or LOC100383681 or LOC100285032 or LOC100274523 or LOC100285032 or LOC100384802 or LOC103641506 or LOC100285839 or LOC103641506 or LOC103642134 or LOC103641506 or LOC103637891 or LOC103641506 or BZ1 or LOC103641506 or GRMZM2G475884 or LOC103641506 or LOC100193773 or LOC103641506 or LOC100274426 or LOC103641506 or LOC100272780 or LOC103641506 or LOC100274322 or LOC103641506 or LOC100286169 or LOC103641506 or GRMZM2G389878 or LOC103641506 or LOC103635745 or LOC103641506 or LOC100283088 or LOC103641506 or czog2 or LOC103641506 or LOC103636673 or LOC103641506 or LOC100282183 or LOC103641506 or LOC100272862 or LOC103641506 or LOC103632152 or LOC103641506 or LOC100384470 or LOC103641506 or LOC103633813 or LOC103641506 or LOC100280143 or LOC103641506 or LOC100279600 or LOC103641506 or LOC103632693 or LOC103641506 or LOC100274282 or LOC103641506 or LOC100284183 or LOC103641506 or LOC100279371 or LOC103641506 or LOC103633055 or LOC103641506 or LOC103633203 or LOC103641506 or LOC103633204 or LOC103641506 or LOC100193798 or LOC103641506 or LOC100279546 or LOC103641506 or LOC103629923 or LOC103641506 or LOC100382065 or LOC103641506 or LOC103629963 or LOC103641506 or LOC103630075 or LOC103641506 or LOC103630127 or LOC103641506 or LOC100285511 or LOC103641506 or GRMZM2G043695 or LOC103641506 or AC206788.3_FGP015 or LOC103641506 or LOC100282905 or LOC103641506 or LOC100281691 or LOC103641506 or LOC103627978 or LOC103641506 or LOC103626199 or LOC103641506 or LOC100284943 or LOC103641506 or LOC103626938 or LOC103641506 or GRMZM2G148277 or LOC103641506 or LOC103627130 or LOC103641506 or LOC100273247 or LOC103641506 or LOC103627131 or LOC103641506 or AC200215.3_FGP002 or LOC103641506 or LOC103628612 or LOC103641506 or LOC103628616 or LOC103641506 or LOC103628614 or LOC103641506 or GRMZM2G161625 or LOC103641506 or LOC103628618 or LOC103641506 or GRMZM2G151332 or LOC103641506 or LOC100283727 or LOC103641506 or GRMZM2G476049 or LOC103641506 or LOC100383517 or LOC103641506 or LOC103628763 or LOC103641506 or LOC103627455 or LOC103641506 or GRMZM2G055124 or LOC103641506 or LOC100273555 or LOC103641506 or LOC100277344 or LOC103641506 or LOC100281070 or LOC103641506 or LOC100281121 or LOC103641506 or LOC100285624 or LOC103641506 or LOC100216716 or LOC103641506 or LOC100282827 or LOC103641506 or LOC103654242 or LOC103641506 or LOC103654243 or LOC103641506 or LOC103654243 or LOC103641506 or LOC100856925 or LOC103641506 or LOC100283006 or LOC103641506 or LOC103654463 or LOC103641506 or LOC100383065 or LOC103641506 or LOC100281891 or LOC103641506 or LOC100281303 or LOC103641506 or AC184831.3_FGP003 or LOC103641506 or LOC103649667 or LOC103641506 or LOC103649679 or LOC103641506 or LOC100281698 or LOC103641506 or LOC100281803 or LOC103641506 or LOC103649789 or LOC103641506 or LOC100279846 or LOC103641506 or LOC100284975 or LOC103641506 or LOC100281284 or LOC103641506 or GRMZM2G061289 or LOC103641506 or GRMZM2G061321 or LOC103641506 or LOC100281775 or LOC103641506 or LOC100382469 or LOC103641506 or LOC100381705 or LOC103641506 or GRMZM2G122072 or LOC103641506 or LOC100304381 or LOC103641506 or LOC103651335 or LOC103641506 or LOC107546776 or LOC103641506 or LOC103651659 or LOC103641506 or LOC103645845 or LOC103641506 or LOC541881 or LOC103641506 or GRMZM2G044884 or LOC103641506 or LOC100192739 or LOC103641506 or LOC100273051 or LOC103641506 or LOC100281173 or LOC103641506 or LOC100281699 or LOC103641506 or LOC100501354 or LOC103641506 or LOC103646676 or LOC103641506 or LOC100382222 or LOC103641506 or LOC103646792 or LOC103641506 or LOC103647206 or LOC103641506 or LOC100194073 or LOC103641506 or GRMZM2G047910 or LOC103641506 or LOC100383745 or LOC103641506 or LOC103647391 or LOC103641506 or LOC103649130 or LOC103641506 or LOC103647591 or LOC103641506 or LOC103647592 or LOC103641506 or LOC100282611 or LOC103641506 or LOC100192877 or LOC103641506 or LOC103647700 or LOC103641506 or LOC100217238 or LOC103641506 or LOC100191964 or LOC103641506 or LOC100191617 or LOC103641506 or LOC100283506 or LOC103641506 or GRMZM2G039129 or LOC103641506 or LOC100382823 or LOC103641506 or LOC100277520 or LOC103641506 or AC199541.4_FGP007 or LOC103641506 or bx9 or LOC103641506 or LOC100280958 or LOC103641506 or LOC100382444 or LOC103641506 or LOC100383459 or LOC103641506 or LOC542250 or LOC103641506 or LOC100382376 or LOC103641506 or LOC100383681 or LOC103641506 or LOC100274523 or LOC103641506 or LOC100384802 or LOC100285839 or LOC103642134 or LOC100285839 or LOC103637891 or LOC100285839 or BZ1 or LOC100285839 or GRMZM2G475884 or LOC100285839 or LOC100193773 or LOC100285839 or LOC100274426 or LOC100285839 or LOC100272780 or LOC100285839 or LOC100274322 or LOC100285839 or LOC100286169 or LOC100285839 or GRMZM2G389878 or LOC100285839 or LOC103635745 or LOC100285839 or LOC100283088 or LOC100285839 or czog2 or LOC100285839 or LOC103636673 or LOC100285839 or LOC100282183 or LOC100285839 or LOC100272862 or LOC100285839 or LOC103632152 or LOC100285839 or LOC100384470 or LOC100285839 or LOC103633813 or LOC100285839 or LOC100280143 or LOC100285839 or LOC100279600 or LOC100285839 or LOC103632693 or LOC100285839 or LOC100274282 or LOC100285839 or LOC100284183 or LOC100285839 or LOC100279371 or LOC100285839 or LOC103633055 or LOC100285839 or LOC103633203 or LOC100285839 or LOC103633204 or LOC100285839 or LOC100193798 or LOC100285839 or LOC100279546 or LOC100285839 or LOC103629923 or LOC100285839 or LOC100382065 or LOC100285839 or LOC103629963 or LOC100285839 or LOC103630075 or LOC100285839 or LOC103630127 or LOC100285839 or LOC100285511 or LOC100285839 or GRMZM2G043695 or LOC100285839 or AC206788.3_FGP015 or LOC100285839 or LOC100282905 or LOC100285839 or LOC100281691 or LOC100285839 or LOC103627978 or LOC100285839 or LOC103626199 or LOC100285839 or LOC100284943 or LOC100285839 or LOC103626938 or LOC100285839 or GRMZM2G148277 or LOC100285839 or LOC103627130 or LOC100285839 or LOC100273247 or LOC100285839 or LOC103627131 or LOC100285839 or AC200215.3_FGP002 or LOC100285839 or LOC103628612 or LOC100285839 or LOC103628616 or LOC100285839 or LOC103628614 or LOC100285839 or GRMZM2G161625 or LOC100285839 or LOC103628618 or LOC100285839 or GRMZM2G151332 or LOC100285839 or LOC100283727 or LOC100285839 or GRMZM2G476049 or LOC100285839 or LOC100383517 or LOC100285839 or LOC103628763 or LOC100285839 or LOC103627455 or LOC100285839 or GRMZM2G055124 or LOC100285839 or LOC100273555 or LOC100285839 or LOC100277344 or LOC100285839 or LOC100281070 or LOC100285839 or LOC100281121 or LOC100285839 or LOC100285624 or LOC100285839 or LOC100216716 or LOC100285839 or LOC100282827 or LOC100285839 or LOC103654242 or LOC100285839 or LOC103654243 or LOC100285839 or LOC103654243 or LOC100285839 or LOC100856925 or LOC100285839 or LOC100283006 or LOC100285839 or LOC103654463 or LOC100285839 or LOC100383065 or LOC100285839 or LOC100281891 or LOC100285839 or LOC100281303 or LOC100285839 or AC184831.3_FGP003 or LOC100285839 or LOC103649667 or LOC100285839 or LOC103649679 or LOC100285839 or LOC100281698 or LOC100285839 or LOC100281803 or LOC100285839 or LOC103649789 or LOC100285839 or LOC100279846 or LOC100285839 or LOC100284975 or LOC100285839 or LOC100281284 or LOC100285839 or GRMZM2G061289 or LOC100285839 or GRMZM2G061321 or LOC100285839 or LOC100281775 or LOC100285839 or LOC100382469 or LOC100285839 or LOC100381705 or LOC100285839 or GRMZM2G122072 or LOC100285839 or LOC100304381 or LOC100285839 or LOC103651335 or LOC100285839 or LOC107546776 or LOC100285839 or LOC103651659 or LOC100285839 or LOC103645845 or LOC100285839 or LOC541881 or LOC100285839 or GRMZM2G044884 or LOC100285839 or LOC100192739 or LOC100285839 or LOC100273051 or LOC100285839 or LOC100281173 or LOC100285839 or LOC100281699 or LOC100285839 or LOC100501354 or LOC100285839 or LOC103646676 or LOC100285839 or LOC100382222 or LOC100285839 or LOC103646792 or LOC100285839 or LOC103647206 or LOC100285839 or LOC100194073 or LOC100285839 or GRMZM2G047910 or LOC100285839 or LOC100383745 or LOC100285839 or LOC103647391 or LOC100285839 or LOC103649130 or LOC100285839 or LOC103647591 or LOC100285839 or LOC103647592 or LOC100285839 or LOC100282611 or LOC100285839 or LOC100192877 or LOC100285839 or LOC103647700 or LOC100285839 or LOC100217238 or LOC100285839 or LOC100191964 or LOC100285839 or LOC100191617 or LOC100285839 or LOC100283506 or LOC100285839 or GRMZM2G039129 or LOC100285839 or LOC100382823 or LOC100285839 or LOC100277520 or LOC100285839 or AC199541.4_FGP007 or LOC100285839 or bx9 or LOC100285839 or LOC100280958 or LOC100285839 or LOC100382444 or LOC100285839 or LOC100383459 or LOC100285839 or LOC542250 or LOC100285839 or LOC100382376 or LOC100285839 or LOC100383681 or LOC100285839 or LOC100274523 or LOC100285839 or LOC100384802 or LOC103642134 or LOC103637891 or LOC103642134 or BZ1 or LOC103642134 or GRMZM2G475884 or LOC103642134 or LOC100193773 or LOC103642134 or LOC100274426 or LOC103642134 or LOC100272780 or LOC103642134 or LOC100274322 or LOC103642134 or LOC100286169 or LOC103642134 or GRMZM2G389878 or LOC103642134 or LOC103635745 or LOC103642134 or LOC100283088 or LOC103642134 or czog2 or LOC103642134 or LOC103636673 or LOC103642134 or LOC100282183 or LOC103642134 or LOC100272862 or LOC103642134 or LOC103632152 or LOC103642134 or LOC100384470 or LOC103642134 or LOC103633813 or LOC103642134 or LOC100280143 or LOC103642134 or LOC100279600 or LOC103642134 or LOC103632693 or LOC103642134 or LOC100274282 or LOC103642134 or LOC100284183 or LOC103642134 or LOC100279371 or LOC103642134 or LOC103633055 or LOC103642134 or LOC103633203 or LOC103642134 or LOC103633204 or LOC103642134 or LOC100193798 or LOC103642134 or LOC100279546 or LOC103642134 or LOC103629923 or LOC103642134 or LOC100382065 or LOC103642134 or LOC103629963 or LOC103642134 or LOC103630075 or LOC103642134 or LOC103630127 or LOC103642134 or LOC100285511 or LOC103642134 or GRMZM2G043695 or LOC103642134 or AC206788.3_FGP015 or LOC103642134 or LOC100282905 or LOC103642134 or LOC100281691 or LOC103642134 or LOC103627978 or LOC103642134 or LOC103626199 or LOC103642134 or LOC100284943 or LOC103642134 or LOC103626938 or LOC103642134 or GRMZM2G148277 or LOC103642134 or LOC103627130 or LOC103642134 or LOC100273247 or LOC103642134 or LOC103627131 or LOC103642134 or AC200215.3_FGP002 or LOC103642134 or LOC103628612 or LOC103642134 or LOC103628616 or LOC103642134 or LOC103628614 or LOC103642134 or GRMZM2G161625 or LOC103642134 or LOC103628618 or LOC103642134 or GRMZM2G151332 or LOC103642134 or LOC100283727 or LOC103642134 or GRMZM2G476049 or LOC103642134 or LOC100383517 or LOC103642134 or LOC103628763 or LOC103642134 or LOC103627455 or LOC103642134 or GRMZM2G055124 or LOC103642134 or LOC100273555 or LOC103642134 or LOC100277344 or LOC103642134 or LOC100281070 or LOC103642134 or LOC100281121 or LOC103642134 or LOC100285624 or LOC103642134 or LOC100216716 or LOC103642134 or LOC100282827 or LOC103642134 or LOC103654242 or LOC103642134 or LOC103654243 or LOC103642134 or LOC103654243 or LOC103642134 or LOC100856925 or LOC103642134 or LOC100283006 or LOC103642134 or LOC103654463 or LOC103642134 or LOC100383065 or LOC103642134 or LOC100281891 or LOC103642134 or LOC100281303 or LOC103642134 or AC184831.3_FGP003 or LOC103642134 or LOC103649667 or LOC103642134 or LOC103649679 or LOC103642134 or LOC100281698 or LOC103642134 or LOC100281803 or LOC103642134 or LOC103649789 or LOC103642134 or LOC100279846 or LOC103642134 or LOC100284975 or LOC103642134 or LOC100281284 or LOC103642134 or GRMZM2G061289 or LOC103642134 or GRMZM2G061321 or LOC103642134 or LOC100281775 or LOC103642134 or LOC100382469 or LOC103642134 or LOC100381705 or LOC103642134 or GRMZM2G122072 or LOC103642134 or LOC100304381 or LOC103642134 or LOC103651335 or LOC103642134 or LOC107546776 or LOC103642134 or LOC103651659 or LOC103642134 or LOC103645845 or LOC103642134 or LOC541881 or LOC103642134 or GRMZM2G044884 or LOC103642134 or LOC100192739 or LOC103642134 or LOC100273051 or LOC103642134 or LOC100281173 or LOC103642134 or LOC100281699 or LOC103642134 or LOC100501354 or LOC103642134 or LOC103646676 or LOC103642134 or LOC100382222 or LOC103642134 or LOC103646792 or LOC103642134 or LOC103647206 or LOC103642134 or LOC100194073 or LOC103642134 or GRMZM2G047910 or LOC103642134 or LOC100383745 or LOC103642134 or LOC103647391 or LOC103642134 or LOC103649130 or LOC103642134 or LOC103647591 or LOC103642134 or LOC103647592 or LOC103642134 or LOC100282611 or LOC103642134 or LOC100192877 or LOC103642134 or LOC103647700 or LOC103642134 or LOC100217238 or LOC103642134 or LOC100191964 or LOC103642134 or LOC100191617 or LOC103642134 or LOC100283506 or LOC103642134 or GRMZM2G039129 or LOC103642134 or LOC100382823 or LOC103642134 or LOC100277520 or LOC103642134 or AC199541.4_FGP007 or LOC103642134 or bx9 or LOC103642134 or LOC100280958 or LOC103642134 or LOC100382444 or LOC103642134 or LOC100383459 or LOC103642134 or LOC542250 or LOC103642134 or LOC100382376 or LOC103642134 or LOC100383681 or LOC103642134 or LOC100274523 or LOC103642134 or LOC100384802 or LOC103637891 or BZ1 or LOC103637891 or GRMZM2G475884 or LOC103637891 or LOC100193773 or LOC103637891 or LOC100274426 or LOC103637891 or LOC100272780 or LOC103637891 or LOC100274322 or LOC103637891 or LOC100286169 or LOC103637891 or GRMZM2G389878 or LOC103637891 or LOC103635745 or LOC103637891 or LOC100283088 or LOC103637891 or czog2 or LOC103637891 or LOC103636673 or LOC103637891 or LOC100282183 or LOC103637891 or LOC100272862 or LOC103637891 or LOC103632152 or LOC103637891 or LOC100384470 or LOC103637891 or LOC103633813 or LOC103637891 or LOC100280143 or LOC103637891 or LOC100279600 or LOC103637891 or LOC103632693 or LOC103637891 or LOC100274282 or LOC103637891 or LOC100284183 or LOC103637891 or LOC100279371 or LOC103637891 or LOC103633055 or LOC103637891 or LOC103633203 or LOC103637891 or LOC103633204 or LOC103637891 or LOC100193798 or LOC103637891 or LOC100279546 or LOC103637891 or LOC103629923 or LOC103637891 or LOC100382065 or LOC103637891 or LOC103629963 or LOC103637891 or LOC103630075 or LOC103637891 or LOC103630127 or LOC103637891 or LOC100285511 or LOC103637891 or GRMZM2G043695 or LOC103637891 or AC206788.3_FGP015 or LOC103637891 or LOC100282905 or LOC103637891 or LOC100281691 or LOC103637891 or LOC103627978 or LOC103637891 or LOC103626199 or LOC103637891 or LOC100284943 or LOC103637891 or LOC103626938 or LOC103637891 or GRMZM2G148277 or LOC103637891 or LOC103627130 or LOC103637891 or LOC100273247 or LOC103637891 or LOC103627131 or LOC103637891 or AC200215.3_FGP002 or LOC103637891 or LOC103628612 or LOC103637891 or LOC103628616 or LOC103637891 or LOC103628614 or LOC103637891 or GRMZM2G161625 or LOC103637891 or LOC103628618 or LOC103637891 or GRMZM2G151332 or LOC103637891 or LOC100283727 or LOC103637891 or GRMZM2G476049 or LOC103637891 or LOC100383517 or LOC103637891 or LOC103628763 or LOC103637891 or LOC103627455 or LOC103637891 or GRMZM2G055124 or LOC103637891 or LOC100273555 or LOC103637891 or LOC100277344 or LOC103637891 or LOC100281070 or LOC103637891 or LOC100281121 or LOC103637891 or LOC100285624 or LOC103637891 or LOC100216716 or LOC103637891 or LOC100282827 or LOC103637891 or LOC103654242 or LOC103637891 or LOC103654243 or LOC103637891 or LOC103654243 or LOC103637891 or LOC100856925 or LOC103637891 or LOC100283006 or LOC103637891 or LOC103654463 or LOC103637891 or LOC100383065 or LOC103637891 or LOC100281891 or LOC103637891 or LOC100281303 or LOC103637891 or AC184831.3_FGP003 or LOC103637891 or LOC103649667 or LOC103637891 or LOC103649679 or LOC103637891 or LOC100281698 or LOC103637891 or LOC100281803 or LOC103637891 or LOC103649789 or LOC103637891 or LOC100279846 or LOC103637891 or LOC100284975 or LOC103637891 or LOC100281284 or LOC103637891 or GRMZM2G061289 or LOC103637891 or GRMZM2G061321 or LOC103637891 or LOC100281775 or LOC103637891 or LOC100382469 or LOC103637891 or LOC100381705 or LOC103637891 or GRMZM2G122072 or LOC103637891 or LOC100304381 or LOC103637891 or LOC103651335 or LOC103637891 or LOC107546776 or LOC103637891 or LOC103651659 or LOC103637891 or LOC103645845 or LOC103637891 or LOC541881 or LOC103637891 or GRMZM2G044884 or LOC103637891 or LOC100192739 or LOC103637891 or LOC100273051 or LOC103637891 or LOC100281173 or LOC103637891 or LOC100281699 or LOC103637891 or LOC100501354 or LOC103637891 or LOC103646676 or LOC103637891 or LOC100382222 or LOC103637891 or LOC103646792 or LOC103637891 or LOC103647206 or LOC103637891 or LOC100194073 or LOC103637891 or GRMZM2G047910 or LOC103637891 or LOC100383745 or LOC103637891 or LOC103647391 or LOC103637891 or LOC103649130 or LOC103637891 or LOC103647591 or LOC103637891 or LOC103647592 or LOC103637891 or LOC100282611 or LOC103637891 or LOC100192877 or LOC103637891 or LOC103647700 or LOC103637891 or LOC100217238 or LOC103637891 or LOC100191964 or LOC103637891 or LOC100191617 or LOC103637891 or LOC100283506 or LOC103637891 or GRMZM2G039129 or LOC103637891 or LOC100382823 or LOC103637891 or LOC100277520 or LOC103637891 or AC199541.4_FGP007 or LOC103637891 or bx9 or LOC103637891 or LOC100280958 or LOC103637891 or LOC100382444 or LOC103637891 or LOC100383459 or LOC103637891 or LOC542250 or LOC103637891 or LOC100382376 or LOC103637891 or LOC100383681 or LOC103637891 or LOC100274523 or LOC103637891 or LOC100384802 or BZ1 or GRMZM2G475884 or BZ1 or LOC100193773 or BZ1 or LOC100274426 or BZ1 or LOC100272780 or BZ1 or LOC100274322 or BZ1 or LOC100286169 or BZ1 or GRMZM2G389878 or BZ1 or LOC103635745 or BZ1 or LOC100283088 or BZ1 or czog2 or BZ1 or LOC103636673 or BZ1 or LOC100282183 or BZ1 or LOC100272862 or BZ1 or LOC103632152 or BZ1 or LOC100384470 or BZ1 or LOC103633813 or BZ1 or LOC100280143 or BZ1 or LOC100279600 or BZ1 or LOC103632693 or BZ1 or LOC100274282 or BZ1 or LOC100284183 or BZ1 or LOC100279371 or BZ1 or LOC103633055 or BZ1 or LOC103633203 or BZ1 or LOC103633204 or BZ1 or LOC100193798 or BZ1 or LOC100279546 or BZ1 or LOC103629923 or BZ1 or LOC100382065 or BZ1 or LOC103629963 or BZ1 or LOC103630075 or BZ1 or LOC103630127 or BZ1 or LOC100285511 or BZ1 or GRMZM2G043695 or BZ1 or AC206788.3_FGP015 or BZ1 or LOC100282905 or BZ1 or LOC100281691 or BZ1 or LOC103627978 or BZ1 or LOC103626199 or BZ1 or LOC100284943 or BZ1 or LOC103626938 or BZ1 or GRMZM2G148277 or BZ1 or LOC103627130 or BZ1 or LOC100273247 or BZ1 or LOC103627131 or BZ1 or AC200215.3_FGP002 or BZ1 or LOC103628612 or BZ1 or LOC103628616 or BZ1 or LOC103628614 or BZ1 or GRMZM2G161625 or BZ1 or LOC103628618 or BZ1 or GRMZM2G151332 or BZ1 or LOC100283727 or BZ1 or GRMZM2G476049 or BZ1 or LOC100383517 or BZ1 or LOC103628763 or BZ1 or LOC103627455 or BZ1 or GRMZM2G055124 or BZ1 or LOC100273555 or BZ1 or LOC100277344 or BZ1 or LOC100281070 or BZ1 or LOC100281121 or BZ1 or LOC100285624 or BZ1 or LOC100216716 or BZ1 or LOC100282827 or BZ1 or LOC103654242 or BZ1 or LOC103654243 or BZ1 or LOC103654243 or BZ1 or LOC100856925 or BZ1 or LOC100283006 or BZ1 or LOC103654463 or BZ1 or LOC100383065 or BZ1 or LOC100281891 or BZ1 or LOC100281303 or BZ1 or AC184831.3_FGP003 or BZ1 or LOC103649667 or BZ1 or LOC103649679 or BZ1 or LOC100281698 or BZ1 or LOC100281803 or BZ1 or LOC103649789 or BZ1 or LOC100279846 or BZ1 or LOC100284975 or BZ1 or LOC100281284 or BZ1 or GRMZM2G061289 or BZ1 or GRMZM2G061321 or BZ1 or LOC100281775 or BZ1 or LOC100382469 or BZ1 or LOC100381705 or BZ1 or GRMZM2G122072 or BZ1 or LOC100304381 or BZ1 or LOC103651335 or BZ1 or LOC107546776 or BZ1 or LOC103651659 or BZ1 or LOC103645845 or BZ1 or LOC541881 or BZ1 or GRMZM2G044884 or BZ1 or LOC100192739 or BZ1 or LOC100273051 or BZ1 or LOC100281173 or BZ1 or LOC100281699 or BZ1 or LOC100501354 or BZ1 or LOC103646676 or BZ1 or LOC100382222 or BZ1 or LOC103646792 or BZ1 or LOC103647206 or BZ1 or LOC100194073 or BZ1 or GRMZM2G047910 or BZ1 or LOC100383745 or BZ1 or LOC103647391 or BZ1 or LOC103649130 or BZ1 or LOC103647591 or BZ1 or LOC103647592 or BZ1 or LOC100282611 or BZ1 or LOC100192877 or BZ1 or LOC103647700 or BZ1 or LOC100217238 or BZ1 or LOC100191964 or BZ1 or LOC100191617 or BZ1 or LOC100283506 or BZ1 or GRMZM2G039129 or BZ1 or LOC100382823 or BZ1 or LOC100277520 or BZ1 or AC199541.4_FGP007 or BZ1 or bx9 or BZ1 or LOC100280958 or BZ1 or LOC100382444 or BZ1 or LOC100383459 or BZ1 or LOC542250 or BZ1 or LOC100382376 or BZ1 or LOC100383681 or BZ1 or LOC100274523 or BZ1 or LOC100384802 or GRMZM2G475884 or LOC100193773 or GRMZM2G475884 or LOC100274426 or GRMZM2G475884 or LOC100272780 or GRMZM2G475884 or LOC100274322 or GRMZM2G475884 or LOC100286169 | -
2-Isopentenyl-diphosphate ATP delta2-isopentenyltransferase | ATP + Dimethylallyl Diphosphate -> Diphosphate + Isopentenyladenosine-5'-Triphosphate |  Mesophyll cytosol | - | LOC103649047 | -
rxn07850 | H2O + Isopentenyladenosine-5'-Triphosphate <-> Orthophosphate + Isopentenyladenosine-5'-Diphosphate |  Mesophyll cytosol | - | - | -
2-Isopentenyl-diphosphate ADP delta2-isopentenyltransferase | ADP + Dimethylallyl Diphosphate -> Diphosphate + Isopentenyladenosine-5'-Diphosphate |  Mesophyll cytosol | - | LOC103649047 | -
R08053 | Oxygen + Reduced Flavoprotein + Isopentenyladenosine-5'-Triphosphate -> H2O + Oxidized Flavoprotein + Trans-Zeatin Riboside Triphosphate |  Bundle sheath mitochondria | - | LOC100501848 | -
R08053 | Oxygen + Reduced Flavoprotein + Isopentenyladenosine-5'-Triphosphate -> H2O + Oxidized Flavoprotein + Trans-Zeatin Riboside Triphosphate |  Bundle sheath plastid | - | LOC100501848 | -
R08053 | Oxygen + Reduced Flavoprotein + Isopentenyladenosine-5'-Triphosphate -> H2O + Oxidized Flavoprotein + Trans-Zeatin Riboside Triphosphate |  Bundle Sheath Peroxisome | - | LOC100501848 | -
R08053 | Oxygen + Reduced Flavoprotein + Isopentenyladenosine-5'-Triphosphate -> H2O + Oxidized Flavoprotein + Trans-Zeatin Riboside Triphosphate |  Mesophyll mitochondria | - | LOC100501848 | -
R08053 | Oxygen + Reduced Flavoprotein + Isopentenyladenosine-5'-Triphosphate -> H2O + Oxidized Flavoprotein + Trans-Zeatin Riboside Triphosphate |  Mesophyll plastid | - | LOC100501848 | -
rxn07850 | H2O + Isopentenyladenosine-5'-Triphosphate <-> Orthophosphate + Isopentenyladenosine-5'-Diphosphate |  Bundle sheath cytosol | - | - | -
rxn07851 | H2O + Isopentenyladenosine-5'-Diphosphate <-> Orthophosphate + N6-(Delta2-Isopentenyl)-Adenosine 5'-Monophosphate |  Bundle sheath cytosol | - | - | -
rxn07852 | H2O + Trans-Zeatin Riboside Triphosphate -> Orthophosphate + Trans-Zeatin Riboside Diphosphate |  Mesophyll cytosol | - | - | -
rxn11694 | H2O + Trans-Zeatin Riboside Diphosphate -> Orthophosphate + Trans-Zeatin Riboside Monophosphate |  Mesophyll cytosol | - | - | -
rxn07865 | UDP-Glucose + Dihydrozeatin -> UDP + Dihydrozeatin-O-Glucoside |  Mesophyll plastid | - | LOC103654242 or LOC103649679 | -

Subsystem: Zeatin biosynthesis